Pyruvate metabolism in Bacteroidales bacterium H5 (metagenomic species pangenome msp_0428)
Subsystem of Gut microbiome atlas model msp_0428, a genome-scale metabolic model of Bacteroidales bacterium H5 (metagenomic species pangenome msp_0428). It holds 10 reactions.
The model file names no subsystems; reactions are grouped by the subsystem or pathway that their identifiers have in BiGG, VMH, KEGG or MetaCyc, so a group may be only a fragment of its pathway.

1. ATP:pyruvate,orthophosphate phosphotransferase (rxn00151), EC 2.7.9.1
   PPi + AMP + Phosphoenolpyruvate => ATP + Phosphate + Pyruvate + H+  (cytosol)

2. (S)-Malate:NADP+ oxidoreductase(oxaloacetate-decarboxylating) (rxn00159), EC 1.1.1.38, 1.1.1.39, 1.1.1.40, 4.1.1.3
   NAD + L-Malate <=> NADH + CO2 + Pyruvate  (cytosol)

3. (S)-Malate:NADP+ oxidoreductase(oxaloacetate-decarboxylating) (rxn00161), EC 1.1.1.38, 1.1.1.39, 1.1.1.40, 4.1.1.3
   NADP + L-Malate <=> NADPH + CO2 + Pyruvate  (cytosol)

4. (R)-Lactate:NAD+ oxidoreductase (rxn00500), EC 1.1.1.28
   NADH + Pyruvate + H+ => NAD + D-Lactate  (cytosol)

5. Oxaloacetate carboxy-lyase (rxn00162), EC 4.1.1.3
   Oxaloacetate + H+ => CO2 + Pyruvate  (cytosol)

6. Acetyl-CoA hydrolase (rxn00170), EC 3.1.2.1
   H2O + Acetyl-CoA => CoA + Acetate + H+  (cytosol)

7. S-(2-Hydroxyacyl)glutathione hydrolase (rxn01274), EC 3.1.2.6
   H2O + (R)-S-Lactoylglutathione => GSH + H+ + D-Lactate  (cytosol)

8. NTP:pyruvate O2-phosphotransferase (rxn01667), EC 2.7.1.40
   Phosphoenolpyruvate + NDP => Pyruvate + NTP  (cytosol)

9. (R)-S-Lactoylglutathione methylglyoxal-lyase (isomerizing) (rxn01834), EC 4.4.1.5
   (R)-S-Lactoylglutathione => GSH + 2-Oxopropanal  (cytosol)

10. (R)-Lactaldehyde:NAD+ oxidoreductase (rxn01831), EC 1.1.1.78, 1.1.1.79, 1.1.1.21
   NADH + H+ + 2-Oxopropanal => NAD + D-Lactaldehyde  (cytosol)